One subsystem of AGORA2 Staphylococcus aureus subsp aureus LCT SA112, a genome-scale metabolic model of Staphylococcus aureus subsp aureus LCT SA112, version 2.01: 10 reactions and 10 genes.

- L-Glutamate 1-semialdehyde <-> 5-Amino-4-oxopentanoate in the cytosol. glutamate-1-semialdehyde aminotransferase (EC 5.4.3.8), encoded by UY5_RS0107360 or UY5_RS0106185.
- 2 5-Amino-4-oxopentanoate -> 2 H2O + H+ + Porphobilinogen in the cytosol. Porphobilinogen Synthase (EC 4.2.1.24), encoded by UY5_RS0106190.
- H2O + 4 Porphobilinogen -> Hydroxymethylbilane + 4 Ammonium in the cytosol. Hydroxymethylbilane Synthase (EC 2.5.1.61, 4.3.1.8), encoded by UY5_RS0106200.
- Hydroxymethylbilane -> H2O + Uroporphyrinogen III in the cytosol. Uroporphyrinogen-Iii Synthase (EC 4.2.1.75), encoded by UY5_RS0106195.
- 4 H+ + Uroporphyrinogen III -> 4 CO2 + Coproporphyrinogen III in the cytosol. Uroporphyrinogen Decarboxylase (Uroporphyrinogen Iii) (EC 4.1.1.37), encoded by UY5_RS0107095.
- Coproporphyrinogen III + 2 H+ + O2 -> 2 CO2 + 2 H2O + Protoporphyrinogen IX in the cytosol. Coproporphyrinogen Oxidase (O2 Required) (EC 1.3.3.3), encoded by UY5_RS0105795.
- 3 O2 + 2 Protoporphyrinogen IX -> 6 H2O + 2 Protoporphyrin in the cytosol. protoporphyrin hydrolase (EC 1.3.3.4), encoded by UY5_RS0107085.
- Fe2+ + Protoporphyrin -> 2 H+ + Protoheme in the cytosol. Ferrochelatase, Cytosol, encoded by UY5_RS0107090.
- Farnesyl diphosphate + H2O + Protoheme -> Heme O + Diphosphate in the cytosol. Heme O synthase (EC 2.5.1.-), encoded by UY5_RS0102875.
- UroporphyrinogenI + 4 H+ -> 4 CO2 + Coproporphyrinogen I in the cytosol. uroporphyrinogen decarboxylase (uroporphyrinogen I) (EC 4.1.1.37), encoded by UY5_RS0107095.

Subsystem: Heme synthesis